Purine catabolism in Salmonella enterica subsp enterica serovar Gallinarum str 287 91
Subsystem of AGORA2 Salmonella enterica subsp enterica serovar Gallinarum str 287 91, a genome-scale metabolic model of Salmonella enterica subsp enterica serovar Gallinarum str 287 91, version 2.01. It holds 17 reactions and 23 genes.

- 5-amino-1-(5-phospho-D-ribosyl)imidazole-4-carboxylate + H+ → 5-amino-1-(5-phospho-D-ribosyl)imidazole + CO2 in the cytosol. 5aizc decarboxylase (EC 4.1.1.21), encoded by (SG_RS02720 and SG_RS02725) or SG_RS02720 or SG_RS02725. MetaNetX MNXR81638.
- 5-Hydroxyisourate + H2O ⇌ 5-Hydroxy-2-oxo-4-ureido-2,5-dihydro-1H-imidazole-5-carboxylate + H+ in the cytosol. 5-Hydroxyisourate amidohydrolase, encoded by SG_RS09915 or WP_000459957.1 or WP_000126602.1.
- Adenosine + H2O + H+ → Inosine + Ammonium in the cytosol. Adenosine Deaminase (EC 3.5.4.4), encoded by WP_000565570.1 or SG_RS08350. Rhea 24411; KEGG R01560; MetaNetX MNXR95432.
- Inosine + phosphate ⇌ Hypoxanthine + alpha-D-Ribose 1-phosphate in the cytosol. Purine-Nucleoside Phosphorylase (Inosine) (EC 2.4.2.1, 2.4.2.15), encoded by SG_RS22260 or SG_RS12345 or (WP_001119749.1 or WP_000224872.1). Rhea 27649; KEGG R01863; MetaNetX MNXR103347.
- Deoxyinosine + phosphate ⇌ 2-Deoxy-D-ribose 1-phosphate + Hypoxanthine in the cytosol. Purine-Nucleoside Phosphorylase (Deoxyinosine) (EC 2.4.2.1, 2.4.2.4), encoded by SG_RS22260 or SG_RS12345 or (WP_000224872.1 or WP_001119749.1). Rhea 27753; KEGG R02748; MetaNetX MNXR103348.
- 2-deoxyadenosine + phosphate ⇌ 2-Deoxy-D-ribose 1-phosphate + Adenine in the cytosol. Purine-Nucleoside Phosphorylase (Deoxyadenosine) (EC 2.4.2.1), encoded by SG_RS22260 or SG_RS12345 or (WP_001119749.1 or WP_000224872.1). Rhea 27745; KEGG R02557; MetaNetX MNXR103344.
- Deoxyguanosine + phosphate ⇌ 2-Deoxy-D-ribose 1-phosphate + Guanine in the cytosol. Purine-Nucleoside Phosphorylase (Deoxyguanosine) (EC 2.4.2.1, 2.4.2.4), encoded by SG_RS22260 or SG_RS12345 or (WP_001119749.1 or WP_000224872.1). Rhea 27741; KEGG R01969; MetaNetX MNXR103346.
- Guanine + H2O + H+ → Ammonium + Xanthine in the cytosol. Guanine Deaminase (EC 3.5.4.3), encoded by WP_000565570.1 or SG_RS08350. Rhea 14668; KEGG R01676; MetaNetX MNXR100464.
- Diphosphate + Xanthosine 5-phosphate ⇌ 5-Phospho-alpha-D-ribose 1-diphosphate + Xanthine in the cytosol. Xanthine phosphoribosyltransferase, reversible (EC 2.4.2.22, 2.4.2.8), encoded by SG_RS00875 or SG_RS01640 or WP_001292018.1. MetaNetX MNXR70076.
- Guanosine + phosphate ⇌ Guanine + alpha-D-Ribose 1-phosphate in the cytosol. Purine-Nucleoside Phosphorylase (Guanosine) (EC 2.4.2.1, 2.4.2.15), encoded by SG_RS22260 or SG_RS12345 or (WP_001119749.1 or WP_000224872.1). Rhea 13236; KEGG R02147; MetaNetX MNXR103345.
- Nebularine + phosphate ⇌ Purine + alpha-D-Ribose 1-phosphate in the cytosol. Purine nucleoside:orthophosphate ribosyltransferase, encoded by WP_001119749.1 or WP_000224872.1.
- Adenosine + H2O → Adenine + D-ribose in the cytosol. adenosine hydrolase (EC 3.2.2.8), encoded by SG_RS00260. MetaNetX MNXR68287.
- Allantoin + H2O → allantoate + H+ in the cytosol. allantoinase (EC 3.5.2.5), encoded by SG_RS02670. MetaNetX MNXR81659.
- allantoate + H2O ⇌ (-)-Ureidoglycolate + Urea in the cytosol. Allantoate amidinohydrolase (EC 3.5.3.4), encoded by WP_000195683.1. MetaNetX MNXR665.
- NAD+ + (-)-Ureidoglycolate → H+ + NADH + Oxalureate in the cytosol. ureidoglycolate dehydrogenase (EC 1.1.1.154), encoded by (WP_000104225.1 or WP_000703942.1 or SG_RS02695) or (SG_RS02695 or WP_000703942.1 or WP_000104225.1). MetaNetX MNXR5296.
- NADP+ + (-)-Ureidoglycolate ⇌ H+ + NADPH + Oxalureate in the cytosol. (S)-urdglyc[c]:nad[c]P+ oxidoreductase (EC 1.1.1.154), encoded by (SG_RS02695 or WP_000703942.1 or WP_000104225.1) or (WP_000703942.1 or SG_RS02695 or WP_000104225.1). MetaNetX MNXR6856.
- H2O + IMP → Inosine + phosphate in the cytosol. 5-Nucleotidase (IMP) (EC 3.1.3.5, 3.1.3.99), encoded by SG_RS16720 or SG_RS00170 or SG_RS02530. Rhea 27721; KEGG R01126; MetaNetX MNXR102030.

Genes: SG_RS02720, SG_RS02725, SG_RS09915, WP_000459957.1, WP_000126602.1, WP_000565570.1, SG_RS08350, SG_RS00260, WP_000195683.1, SG_RS02670, SG_RS16720, SG_RS00170, SG_RS02530, WP_001119749.1, WP_000224872.1, SG_RS22260, SG_RS12345, WP_000104225.1, WP_000703942.1, SG_RS02695, SG_RS00875, SG_RS01640, WP_001292018.1